One subsystem of C_beijerinckii_13821 (DriesClose/Validation-PaRMMoSaHN), a genome-scale metabolic model of an organism or community that the file does not name: 5 reactions and 2 genes.

1. GTP 7,8-8,9-dihydrolase (diphosphate-forming), EC 3.5.4.25
   3 H2O + GTP => PPi + 3 H+ + Formate + 2,5-Diamino-6-(5'-phosphoribosylamino)-4-pyrimidineone  (cytosol)
   Genes: EGBHEG_19800
   KEGG R00425; MetaNetX MNXR100455

2. 2,5-Diamino-6-hydroxy-4-(5-phosphoribosylamino)-pyrimidine 2-aminohydrolase, EC 3.5.4.26
   H2O + H+ + 2,5-Diamino-6-(5'-phosphoribosylamino)-4-pyrimidineone => NH3 + 5-Amino-6--5-phosphoribosylaminouracil  (cytosol)
   Genes: EGBHEG_19790
   KEGG R03459; MetaNetX MNXR97435

3. 5-amino-6-(5-phosphoribitylamino)uracil:NADP+ 1'-oxidoreductase, EC 1.1.1.193
   NADP + 5-Amino-6--5-phosphoribitylaminouracil <=> H+ + NADPH + 5-Amino-6--5-phosphoribosylaminouracil  (cytosol)
   Genes: EGBHEG_19790
   KEGG R03458; MetaNetX MNXR95898

4. 2,5-diamino-6-ribitylamino-4(3H)-pyrimidinone 5'-phosphate deaminase, EC 3.5.4.26
   H2O + H+ + 2,5-diamino-6-ribitylamino-4(3H)-pyrimidinone 5'-phosphate => NH3 + 5-Amino-6--5-phosphoribitylaminouracil  (cytosol)
   Genes: EGBHEG_19790
   KEGG R09377; MetaNetX MNXR112805

5. pyrimidine phosphatase, EC 3.1.3.104
   H2O + 5-Amino-6--5-phosphoribitylaminouracil => Phosphate + 4--1-D-Ribitylamino-5-aminouracil  (cytosol)
   KEGG R07280; MetaNetX MNXR96145

Genes: EGBHEG_19800, EGBHEG_19790

Subsystem: toxoflavin biosynthesis